O-glycan degradation in Salmonella enterica subsp enterica serovar Muenchen str 2009K 0951
Subsystem of AGORA2 Salmonella enterica subsp enterica serovar Muenchen str 2009K 0951, a genome-scale metabolic model of Salmonella enterica subsp enterica serovar Muenchen str 2009K 0951, version 2.01. It holds 5 reactions and 5 genes.

1. GD1b synthase
   CMP-N-acetyl-beta-neuraminate(2-) + ganglioside GM1 <-> CMP + GD1b + H+  (cytosol)
   Genes: WP_000348074.1 or L097_RS09465

2. GD2 synthase
   N-Acetyl-D-galactosaminyl-1,4-beta-N-acetylneuraminyl-2,3-alpha-D- galactosyl-1,4-beta-D-glucosylceramide + CMP-N-acetyl-beta-neuraminate(2-) <-> CMP + GD2 + H+  (cytosol)
   Genes: L097_RS09465 or WP_000348074.1

3. GQ1 synthase
   CMP-N-acetyl-beta-neuraminate(2-) + GT1a <-> CMP + GQ1 + H+  (cytosol)
   Genes: WP_000348074.1 or L097_RS09465

4. GT1b synthase
   CMP-N-acetyl-beta-neuraminate(2-) + N-acetylneuraminosyl-D-galactosyl-N-acetyl-D-galactosaminyl-(N-acetylneuraminosyl)-D-galactosyl-D-glucosylceramide dianion <-> CMP + GT1b + H+  (cytosol)
   Genes: L097_RS09465 or WP_000348074.1

5. Sialidase, Cytosol (Neu2)
   GT1b + H2O -> N-acetylneuraminate + GD1b  (cytosol)
   Genes: WP_023198085.1 or L097_RS00200 or WP_023197831.1
   MetaNetX MNXR85310